GCA_029023865.1 (dienerlab/2026_strain_course): 2'-deoxy-alpha-D-ribose 1-phosphate degradation
Organism: an organism or community that the file does not name
6 reactions and 3 genes.

1. D-Ribose 1,5-phosphomutase (rxn00778_c0), EC 5.4.2.7
   Ribose 1-phosphate <-> ribose-5-phosphate  (cytosol)
   Genes: CP118969_1_1592
   MetaNetX MNXR106810

2. butanal:NAD+ oxidoreductase (CoA-acylating) (rxn00869_c0), EC 1.2.1.10
   NAD + CoA + Butanal <-> H+ + NADH + Butyryl-CoA  (cytosol)
   Genes: CP118969_1_2380
   KEGG R01172; MetaNetX MNXR96320

3. 2-Deoxy-D-ribose 1-phosphate 1,5-phosphomutase (rxn01986_c0), EC 5.4.2.7
   deoxyribose-1-phosphate <-> deoxyribose-5-phosphate  (cytosol)
   Genes: CP118969_1_1592
   KEGG R02749; MetaNetX MNXR103116

4. 2-deoxy-D-ribose-5-phosphate acetaldehyde-lyase (D-glyceraldehyde-3-phosphate-forming) (rxn00784_c0), EC 4.1.2.4
   deoxyribose-5-phosphate <-> Acetaldehyde + Glyceraldehyde3-phosphate  (cytosol)
   Genes: CP118969_1_997
   KEGG R01066; MetaNetX MNXR97787

5. acetaldehyde:NAD+ oxidoreductase (CoA-acetylating) (rxn00171_c0), EC 1.2.1.10
   NAD + CoA + Acetaldehyde <-> H+ + NADH + Acetyl-CoA  (cytosol)
   Genes: CP118969_1_2380
   KEGG R00228; MetaNetX MNXR95210

6. D-Ribose 1,5-phosphomutase (rxn15115_c0), EC 5.4.2.7
   Ribose 1-phosphate <-> alpha-D-Ribose 5-phosphate  (cytosol)
   Genes: CP118969_1_1592

Genes: CP118969_1_2380, CP118969_1_1592, CP118969_1_997